Lactobacillus fermentum strain NCDC 400 (Tjmoutinho/Lactobacillus): Drug metabolism - cytochrome P450
Organism: Limosilactobacillus fermentum
3 reactions and 4 genes.
The model file names no subsystems; reactions are grouped by the subsystem or pathway that their identifiers have in BiGG, VMH, KEGG or MetaCyc, so a group may be only a fragment of its pathway.

- NAD + 4-Hydroxy-5-phenyltetrahydro-1,3-oxazin-2-one ⇌ NADH + H+ + 5-Phenyl-1,3-oxazinane-2,4-dione in the cytosol. 4-hydroxy-5-phenyltetrahydro-1,3-oxazin-2-one:NAD+ oxidoreductase (EC 1.1.1.1), encoded by 1613_._168_._peg_._1186 or 1613_._168_._peg_._1433 or 1613_._168_._peg_._2057 or 1613_._168_._peg_._429.
- NADH + H+ + Aldophosphamide ⇌ NAD + Alcophosphamide in the cytosol. alcophosphamide:NAD+ oxidoreductase (EC 1.1.1.1), encoded by 1613_._168_._peg_._1186 or 1613_._168_._peg_._1433 or 1613_._168_._peg_._2057 or 1613_._168_._peg_._429.
- NAD + 2-Phenyl-1,3-propanediol monocarbamate ⇌ NADH + H+ + 3-Carbamoyl-2-phenylpropionaldehyde in the cytosol. 2-phenyl-1,3-propanediol monocarbamate:NAD+ oxidoreductase (EC 1.1.1.1), encoded by 1613_._168_._peg_._1186 or 1613_._168_._peg_._1433 or 1613_._168_._peg_._2057 or 1613_._168_._peg_._429.